Pathway: 2-Oxocarboxylic acid metabolism - Methanocaldococcus jannaschii
KEGG pathway mja01210
Organism: Methanocaldococcus jannaschii (Prokaryotes > Archaea > Methanobacteriota > Methanocaldococcus)
Derived from the reference map by orthology, which does not show that the pathway is active here.
Class: Pathway map

2-Oxocarboxylic acids, also called 2-oxo acids and alpha-keto acids, are the most elementary set of metabolites that includes pyruvate (2-oxopropanoate), 2-oxobutanoate, oxaloacetate (2-oxosuccinate) and 2-oxoglutarate. This diagram illustrates the architecture of chain extension and modification reaction modules for 2-oxocarboxylic acids. The chain extension module RM001 is a tricarboxylic pathway where acetyl-CoA derived carbon is used to extend the chain length by one. The chain modification modules RM002 (including RM032) and RM033, together with a reductive amination step (RC00006 or RC00036), generate basic and branched-chain amino acids, respectively. The modification module RM030 is used in the biosynthesis of glucosinolates, a class of plant secondary metabolites, for conversion to oxime followed by addition of thio-glucose moiety. Furthermore, the chain extension from 2-oxoadipate to 2-oxosuberate is followed by coenzyme B biosynthesis in methonogenic archaea.

2-Oxocarboxylic acid chain extension, 2-oxoglutarate => 2-oxoadipate => 2-oxopimelate => 2-oxosuberate (module M00608, complete in this genome)
Step 1: 2-Oxoglutarate + Acetyl-CoA => (R)-2-Hydroxybutane-1,2,4-tricarboxylate. Acetyl-CoA + H2O + 2-Oxoglutarate <=> (R)-2-Hydroxybutane-1,2,4-tricarboxylate + CoA (R00271, EC 2.3.3.14). Catalysed by methanogen homocitrate synthase: MJ_0503.
Step 2: (R)-2-Hydroxybutane-1,2,4-tricarboxylate => (Z)-But-1-ene-1,2,4-tricarboxylate. (R)-2-Hydroxybutane-1,2,4-tricarboxylate <=> (Z)-But-1-ene-1,2,4-tricarboxylate + H2O (R03444, EC 4.2.1.114). Catalysed by methanogen homoaconitase large subunit: MJ_1003; methanogen homoaconitase small subunit: MJ_1271.
Step 3: (Z)-But-1-ene-1,2,4-tricarboxylate => Homoisocitrate. Homoisocitrate <=> (Z)-But-1-ene-1,2,4-tricarboxylate + H2O (R04371, EC 4.2.1.114). Catalysed by methanogen homoaconitase large subunit: MJ_1003; methanogen homoaconitase small subunit: MJ_1271.
* Alternative to steps 2-3: (R)-2-Hydroxybutane-1,2,4-tricarboxylate <=> Homoisocitrate (R09720, EC 4.2.1.114). Catalysed by methanogen homoaconitase large subunit: MJ_1003; methanogen homoaconitase small subunit: MJ_1271.
Step 4: Homoisocitrate => 2-Oxoadipate. Homoisocitrate + NAD+ <=> 2-Oxoadipate + CO2 + NADH + H+ (R01934, EC 1.1.1.87). Catalysed by methanogen homoisocitrate dehydrogenase: MJ_1596.
Step 5: 2-Oxoadipate + Acetyl-CoA => (R)-(Homo)2-citrate. 2-Oxoadipate + Acetyl-CoA + H2O <=> (R)-(Homo)2-citrate + CoA (R08331, EC 2.3.3.-). Catalysed by methanogen homocitrate synthase: MJ_0503.
Step 6: (R)-(Homo)2-citrate => cis-(Homo)2-aconitate. (R)-(Homo)2-citrate <=> cis-(Homo)2-aconitate + H2O (R10392, EC 4.2.1.114). Catalysed by methanogen homoaconitase large subunit: MJ_1003; methanogen homoaconitase small subunit: MJ_1271.
Step 7: cis-(Homo)2-aconitate => (-)-threo-Iso(homo)2-citrate. cis-(Homo)2-aconitate + H2O <=> (-)-threo-Iso(homo)2-citrate (R10393, EC 4.2.1.114). Catalysed by methanogen homoaconitase large subunit: MJ_1003; methanogen homoaconitase small subunit: MJ_1271.
* Alternative to steps 6-7: (R)-(Homo)2-citrate <=> (-)-threo-Iso(homo)2-citrate (R10391, EC 4.2.1.114). Catalysed by methanogen homoaconitase large subunit: MJ_1003; methanogen homoaconitase small subunit: MJ_1271.
Step 8: (-)-threo-Iso(homo)2-citrate => 2-Oxopimelate. (-)-threo-Iso(homo)2-citrate + NAD+ <=> 2-Oxopimelate + CO2 + NADH + H+ (R08214, EC 1.1.1.-). Catalysed by methanogen homoisocitrate dehydrogenase: MJ_1596.
Step 9: 2-Oxopimelate + Acetyl-CoA => (R)-(Homo)3-citrate. 2-Oxopimelate + Acetyl-CoA + H2O <=> (R)-(Homo)3-citrate + CoA (R08332, EC 2.3.3.-). Catalysed by methanogen homocitrate synthase: MJ_0503.
Step 10: (R)-(Homo)3-citrate => cis-(Homo)3-aconitate. (R)-(Homo)3-citrate <=> cis-(Homo)3-aconitate + H2O (R10395, EC 4.2.1.114). Catalysed by methanogen homoaconitase large subunit: MJ_1003; methanogen homoaconitase small subunit: MJ_1271.
Step 11: cis-(Homo)3-aconitate => (-)-threo-Iso(homo)3-citrate. cis-(Homo)3-aconitate + H2O <=> (-)-threo-Iso(homo)3-citrate (R10396, EC 4.2.1.114). Catalysed by methanogen homoaconitase large subunit: MJ_1003; methanogen homoaconitase small subunit: MJ_1271.
* Alternative to steps 10-11: (R)-(Homo)3-citrate <=> (-)-threo-Iso(homo)3-citrate (R10394, EC 4.2.1.114). Catalysed by methanogen homoaconitase large subunit: MJ_1003; methanogen homoaconitase small subunit: MJ_1271.
Step 12: (-)-threo-Iso(homo)3-citrate => 2-Oxosuberate. (-)-threo-Iso(homo)3-citrate + NAD+ <=> 2-Oxosuberate + CO2 + NADH + H+ (R08215, EC 1.1.1.-). Catalysed by methanogen homoisocitrate dehydrogenase: MJ_1596.

Valine/isoleucine biosynthesis, pyruvate => valine / 2-oxobutanoate => isoleucine (module M00019, complete in this genome)
Step 1: Pyruvate => (S)-2-Acetolactate. (S)-2-Acetolactate + CO2 <=> 2 Pyruvate (R00226, EC 2.2.1.6). Catalysed by acetolactate synthase I/II/III large subunit: MJ_0277, MJ_0663; acetolactate synthase I/III small subunit: MJ_0161.
Step 2: (S)-2-Acetolactate <=> 3-Hydroxy-3-methyl-2-oxobutanoic acid (R05071, EC 1.1.1.86). Catalysed by ketol-acid reductoisomerase: MJ_1543.
Step 3: 3-Hydroxy-3-methyl-2-oxobutanoic acid => (R)-2,3-Dihydroxy-3-methylbutanoate. (R)-2,3-Dihydroxy-3-methylbutanoate + NADP+ <=> 3-Hydroxy-3-methyl-2-oxobutanoic acid + NADPH + H+ (R04440, EC 1.1.1.86). Catalysed by ketol-acid reductoisomerase: MJ_1543.
* Alternative to steps 2-3: (S)-2-Acetolactate => (R)-2,3-Dihydroxy-3-methylbutanoate. (R)-2,3-Dihydroxy-3-methylbutanoate + NADP+ <=> (S)-2-Acetolactate + NADPH + H+ (R04439, EC 1.1.1.86). Catalysed by ketol-acid reductoisomerase: MJ_1543.
Step 4: (R)-2,3-Dihydroxy-3-methylbutanoate => 3-Methyl-2-oxobutanoic acid. (R)-2,3-Dihydroxy-3-methylbutanoate <=> 3-Methyl-2-oxobutanoic acid + H2O (R04441, EC 4.2.1.9). Catalysed by dihydroxy-acid dehydratase: MJ_1276.
Step 5: 3-Methyl-2-oxobutanoic acid <=> L-Valine. L-Valine + 2-Oxoglutarate <=> 3-Methyl-2-oxobutanoic acid + L-Glutamate (R01214, EC 2.6.1.42). Catalysed by branched-chain amino acid aminotransferase: MJ_1008.
Step 6: New starting compound: 2-Oxobutanoate => (S)-2-Aceto-2-hydroxybutanoate. Pyruvate + 2-Oxobutanoate <=> (S)-2-Aceto-2-hydroxybutanoate + CO2 (R08648, EC 2.2.1.6). Catalysed by acetolactate synthase I/II/III large subunit: MJ_0277, MJ_0663; acetolactate synthase I/III small subunit: MJ_0161.
Step 7: (S)-2-Aceto-2-hydroxybutanoate <=> (R)-3-Hydroxy-3-methyl-2-oxopentanoate (R05069, EC 1.1.1.86). Catalysed by ketol-acid reductoisomerase: MJ_1543.
Step 8: (R)-3-Hydroxy-3-methyl-2-oxopentanoate => (R)-2,3-Dihydroxy-3-methylpentanoate. (R)-2,3-Dihydroxy-3-methylpentanoate + NADP+ <=> (R)-3-Hydroxy-3-methyl-2-oxopentanoate + NADPH + H+ (R05068, EC 1.1.1.86). Catalysed by ketol-acid reductoisomerase: MJ_1543.
Step 9: (R)-2,3-Dihydroxy-3-methylpentanoate => (S)-3-Methyl-2-oxopentanoic acid. (R)-2,3-Dihydroxy-3-methylpentanoate <=> (S)-3-Methyl-2-oxopentanoic acid + H2O (R05070, EC 4.2.1.9). Catalysed by dihydroxy-acid dehydratase: MJ_1276.
Step 10: (S)-3-Methyl-2-oxopentanoic acid <=> L-Isoleucine. L-Isoleucine + 2-Oxoglutarate <=> (S)-3-Methyl-2-oxopentanoic acid + L-Glutamate (R02199, EC 2.6.1.42). Catalysed by branched-chain amino acid aminotransferase: MJ_1008.

Ornithine biosynthesis, glutamate => ornithine (module M00028, complete in this genome)
Step 1: L-Glutamate => N-Acetyl-L-glutamate. Acetyl-CoA + L-Glutamate <=> CoA + N-Acetyl-L-glutamate (R00259, EC 2.3.1.1). Catalysed by glutamate N-acetyltransferase / amino-acid N-acetyltransferase: MJ_0186.
Step 2: N-Acetyl-L-glutamate => N-Acetyl-L-glutamate 5-phosphate. ATP + N-Acetyl-L-glutamate <=> ADP + N-Acetyl-L-glutamate 5-phosphate (R02649, EC 2.7.2.8). Catalysed by acetylglutamate kinase: MJ_0069.
Step 3: N-Acetyl-L-glutamate 5-phosphate => N-Acetyl-L-glutamate 5-semialdehyde. N-Acetyl-L-glutamate 5-semialdehyde + Orthophosphate + NADP+ <=> N-Acetyl-L-glutamate 5-phosphate + NADPH + H+ (R03443, EC 1.2.1.38). Catalysed by N-acetyl-gamma-glutamyl-phosphate reductase: MJ_1096.
Step 4: N-Acetyl-L-glutamate 5-semialdehyde => N-Acetylornithine. N-Acetylornithine + 2-Oxoglutarate <=> N-Acetyl-L-glutamate 5-semialdehyde + L-Glutamate (R02283, EC 2.6.1.11). Catalysed by acetylornithine/N-succinyldiaminopimelate aminotransferase: MJ_0721.
Step 5: N-Acetylornithine => L-Ornithine. N-Acetylornithine + H2O <=> Acetate + L-Ornithine (R00669, EC 3.5.1.16). Catalysed by acetylornithine deacetylase: MJ_1497. Alternatively: N-Acetylornithine + L-Glutamate <=> L-Ornithine + N-Acetyl-L-glutamate (R02282, EC 2.3.1.35). Catalysed by glutamate N-acetyltransferase / amino-acid N-acetyltransferase: MJ_0186.

Isoleucine biosynthesis, pyruvate => 2-oxobutanoate (module M00535, complete in this genome)
Step 1: Pyruvate => (R)-2-Methylmalate. Acetyl-CoA + Pyruvate + H2O <=> (R)-2-Methylmalate + CoA (R07399, EC 2.3.3.21). Catalysed by (R)-citramalate synthase: MJ_1392.
Step 2: (R)-2-Methylmalate => 2-Methylmaleate. (R)-2-Methylmalate <=> 2-Methylmaleate + H2O (R03896, EC 4.2.1.35). Catalysed by 3-isopropylmalate/(R)-2-methylmalate dehydratase large subunit: MJ_0499; 3-isopropylmalate/(R)-2-methylmalate dehydratase small subunit: MJ_1277.
Step 3: 2-Methylmaleate => D-erythro-3-Methylmalate. 2-Methylmaleate + H2O <=> D-erythro-3-Methylmalate (R03898, EC 4.2.1.35). Catalysed by 3-isopropylmalate/(R)-2-methylmalate dehydratase large subunit: MJ_0499; 3-isopropylmalate/(R)-2-methylmalate dehydratase small subunit: MJ_1277.
Step 4: D-erythro-3-Methylmalate => 2-Oxobutanoate. 2-Oxobutanoate + CO2 + NADH + H+ <=> D-erythro-3-Methylmalate + NAD+ (R00994, EC 1.1.1.85). Catalysed by 3-isopropylmalate dehydrogenase: MJ_0720.

Leucine biosynthesis, 2-oxoisovalerate => 2-oxoisocaproate (module M00432, complete in this genome)
Step 1: 3-Methyl-2-oxobutanoic acid + Acetyl-CoA => alpha-Isopropylmalate. alpha-Isopropylmalate + CoA <=> Acetyl-CoA + 3-Methyl-2-oxobutanoic acid + H2O (R01213, EC 2.3.3.13). Catalysed by 2-isopropylmalate synthase: MJ_1195.
Step 2: alpha-Isopropylmalate => (2R,3S)-3-Isopropylmalate. alpha-Isopropylmalate <=> 2-Isopropylmaleate + H2O (R03968, EC 4.2.1.33). Catalysed by 3-isopropylmalate/(R)-2-methylmalate dehydratase large subunit: MJ_0499; 3-isopropylmalate/(R)-2-methylmalate dehydratase small subunit: MJ_1277. Then: (2R,3S)-3-Isopropylmalate <=> 2-Isopropylmaleate + H2O (R04001, EC 4.2.1.33). Catalysed by 3-isopropylmalate/(R)-2-methylmalate dehydratase large subunit: MJ_0499; 3-isopropylmalate/(R)-2-methylmalate dehydratase small subunit: MJ_1277.
Step 3: (2R,3S)-3-Isopropylmalate => 4-Methyl-2-oxopentanoate. (2R,3S)-3-Isopropylmalate + NAD+ <=> (2S)-2-Isopropyl-3-oxosuccinate + NADH + H+ (R04426, EC 1.1.1.85). Catalysed by 3-isopropylmalate dehydrogenase: MJ_0720. Then: 4-Methyl-2-oxopentanoate + CO2 <=> (2S)-2-Isopropyl-3-oxosuccinate (R01652). Non-enzymatic.

Further reactions
* L-Aspartate => 4-Phospho-L-aspartate. ATP + L-Aspartate <=> ADP + 4-Phospho-L-aspartate (R00480, EC 2.7.2.4). Catalysed by aspartate kinase: MJ_0571.
* 4-Phospho-L-aspartate => L-Aspartate 4-semialdehyde. L-Aspartate 4-semialdehyde + Orthophosphate + NADP+ <=> 4-Phospho-L-aspartate + NADPH + H+ (R02291, EC 1.2.1.11). Catalysed by aspartate-semialdehyde dehydrogenase: MJ_0205.
* Links 2-Oxoglutarate + L-Phenylalanine and L-Glutamate + Phenylpyruvate. L-Phenylalanine + 2-Oxoglutarate <=> Phenylpyruvate + L-Glutamate (R00694, EC 2.6.1.1). Catalysed by aspartate aminotransferase: MJ_0001.
* Links 2-Oxoglutarate + L-Tyrosine and L-Glutamate + 3-(4-Hydroxyphenyl)pyruvate. L-Tyrosine + 2-Oxoglutarate <=> 3-(4-Hydroxyphenyl)pyruvate + L-Glutamate (R00734, EC 2.6.1.1). Catalysed by aspartate aminotransferase: MJ_0001.
* 2-Oxoglutarate => Succinyl-CoA. 2 Reduced ferredoxin + Succinyl-CoA + CO2 + 2 H+ <=> 2 Oxidized ferredoxin + 2-Oxoglutarate + CoA (R01197, EC 1.2.7.11, 1.2.7.3). Catalysed by 2-oxoglutarate/2-oxoacid ferredoxin oxidoreductase subunit alpha: MJ_0276; 2-oxoglutarate/2-oxoacid ferredoxin oxidoreductase subunit beta: MJ_0537; 2-oxoglutarate ferredoxin oxidoreductase subunit delta: MJ_0146; 2-oxoglutarate ferredoxin oxidoreductase subunit gamma: MJ_0536.
* 2-Oxoglutarate => Succinyl-CoA. 2-Oxoglutarate + CoA + NAD+ <=> Succinyl-CoA + CO2 + NADH + H+ (R08549, EC 1.2.1.105). Catalysed by dihydrolipoyl dehydrogenase: MJ_0636.
* Homoisocitrate => Oxaloglutarate. Homoisocitrate + NAD+ <=> Oxaloglutarate + NADH + H+ (R04862, EC 1.1.1.87). Catalysed by methanogen homoisocitrate dehydrogenase: MJ_1596.
* Oxaloglutarate => 2-Oxoadipate. Oxaloglutarate <=> 2-Oxoadipate + CO2 (R01936, EC 1.1.1.87). Catalysed by methanogen homoisocitrate dehydrogenase: MJ_1596.
* 2-Oxoadipate => Glutaryl-CoA. 2-Oxoadipate + CoA + NAD+ <=> Glutaryl-CoA + CO2 + NADH + H+ (R01933, EC 1.2.1.-). Catalysed by dihydrolipoyl dehydrogenase: MJ_0636.
* Pyruvate => Acetyl-CoA. Pyruvate + CoA + NAD+ <=> Acetyl-CoA + CO2 + NADH + H+ (R00209, EC 1.2.1.104). Catalysed by dihydrolipoyl dehydrogenase: MJ_0636.
* Pyruvate => Acetyl-CoA. 2 Reduced ferredoxin + Acetyl-CoA + CO2 + 2 H+ <=> 2 Oxidized ferredoxin + Pyruvate + CoA (R01196, EC 1.2.7.1, 1.2.7.11). Catalysed by pyruvate ferredoxin oxidoreductase alpha subunit: MJ_0267; pyruvate ferredoxin oxidoreductase beta subunit: MJ_0266; pyruvate ferredoxin oxidoreductase delta subunit: MJ_0268; pyruvate ferredoxin oxidoreductase gamma subunit: MJ_0269; 2-oxoglutarate/2-oxoacid ferredoxin oxidoreductase subunit alpha: MJ_0276; 2-oxoglutarate/2-oxoacid ferredoxin oxidoreductase subunit beta: MJ_0537.
* 3-Methyl-2-oxobutanoic acid => 2-Methylpropanoyl-CoA. 3-Methyl-2-oxobutanoic acid + CoA + NAD+ <=> 2-Methylpropanoyl-CoA + CO2 + NADH + H+ (R01210, EC 1.2.1.25). Catalysed by dihydrolipoyl dehydrogenase: MJ_0636.
* 2-Oxobutanoate => Propanoyl-CoA. 2 Oxidized ferredoxin + 2-Oxobutanoate + CoA <=> 2 Reduced ferredoxin + Propanoyl-CoA + CO2 + 2 H+ (R01199, EC 1.2.7.1). Catalysed by pyruvate ferredoxin oxidoreductase alpha subunit: MJ_0267; pyruvate ferredoxin oxidoreductase beta subunit: MJ_0266; pyruvate ferredoxin oxidoreductase delta subunit: MJ_0268; pyruvate ferredoxin oxidoreductase gamma subunit: MJ_0269.
* 2-Oxobutanoate <=> (S)-2-Aminobutanoate. (S)-2-Aminobutanoate + 2-Oxoglutarate <=> 2-Oxobutanoate + L-Glutamate (R10991, EC 2.6.1.42). Catalysed by branched-chain amino acid aminotransferase: MJ_1008.
* (S)-3-Methyl-2-oxopentanoic acid => (S)-2-Methylbutanoyl-CoA. (S)-3-Methyl-2-oxopentanoic acid + CoA + NAD+ <=> (S)-2-Methylbutanoyl-CoA + CO2 + NADH + H+ (R03171, EC 1.2.1.25). Catalysed by dihydrolipoyl dehydrogenase: MJ_0636.
* Oxaloacetate <=> L-Aspartate. L-Aspartate + 2-Oxoglutarate <=> Oxaloacetate + L-Glutamate (R00355, EC 2.6.1.1). Catalysed by aspartate aminotransferase: MJ_0001.
* alpha-Isopropylmalate => (2R,3S)-3-Isopropylmalate. (2R,3S)-3-Isopropylmalate <=> alpha-Isopropylmalate (R10170, EC 4.2.1.33). Catalysed by 3-isopropylmalate/(R)-2-methylmalate dehydratase large subunit: MJ_0499; 3-isopropylmalate/(R)-2-methylmalate dehydratase small subunit: MJ_1277.
* (2R,3S)-3-Isopropylmalate => 4-Methyl-2-oxopentanoate. (2R,3S)-3-Isopropylmalate + NAD+ <=> 4-Methyl-2-oxopentanoate + CO2 + NADH + H+ (R10052, EC 1.1.1.85). Catalysed by 3-isopropylmalate dehydrogenase: MJ_0720.
* 4-Methyl-2-oxopentanoate <=> L-Leucine. L-Leucine + 2-Oxoglutarate <=> 4-Methyl-2-oxopentanoate + L-Glutamate (R01090, EC 2.6.1.42). Catalysed by branched-chain amino acid aminotransferase: MJ_1008.
* 4-Methyl-2-oxopentanoate => 3-Methylbutanoyl-CoA. 4-Methyl-2-oxopentanoate + CoA + NAD+ <=> 3-Methylbutanoyl-CoA + CO2 + NADH + H+ (R01651, EC 1.2.1.25). Catalysed by dihydrolipoyl dehydrogenase: MJ_0636.
* 2-(2'-Methylthio)ethylmalic acid <=> 3-(2'-Methylthio)ethylmalic acid (R08620, EC 4.2.1.170). Catalysed by 3-isopropylmalate/(R)-2-methylmalate dehydratase large subunit: MJ_0499.
* Links 2-Oxo-5-methylthiopentanoic acid and Homomethionine. 2-Oxo-5-methylthiopentanoic acid + L-Amino acid <=> Homomethionine + 2-Oxo acid (R08622, EC 2.6.1.-). Catalysed by branched-chain amino acid aminotransferase: MJ_1008.
* 2-(3'-Methylthio)propylmalic acid <=> 3-(3'-Methylthio)propylmalic acid (R08624, EC 4.2.1.170). Catalysed by 3-isopropylmalate/(R)-2-methylmalate dehydratase large subunit: MJ_0499.
* Links 2-Oxo-6-methylthiohexanoic acid and Dihomomethionine. 2-Oxo-6-methylthiohexanoic acid + L-Amino acid <=> Dihomomethionine + 2-Oxo acid (R08626, EC 2.6.1.-). Catalysed by branched-chain amino acid aminotransferase: MJ_1008.
* 2-(4'-Methylthio)butylmalic acid <=> 3-(4'-Methylthio)butylmalic acid (R08628, EC 4.2.1.170). Catalysed by 3-isopropylmalate/(R)-2-methylmalate dehydratase large subunit: MJ_0499.
* 2-(5'-Methylthio)pentylmalic acid <=> 3-(5'-Methylthio)pentylmalic acid (R08634, EC 4.2.1.170). Catalysed by 3-isopropylmalate/(R)-2-methylmalate dehydratase large subunit: MJ_0499.
* 2-(6'-Methylthio)hexylmalic acid <=> 3-(6'-Methylthio)hexylmalic acid (R08641, EC 4.2.1.170). Catalysed by 3-isopropylmalate/(R)-2-methylmalate dehydratase large subunit: MJ_0499.
* 2-(7'-Methylthio)heptylmalic acid <=> 3-(7'-Methylthio)heptylmalic acid (R08645, EC 4.2.1.170). Catalysed by 3-isopropylmalate/(R)-2-methylmalate dehydratase large subunit: MJ_0499.

Modules complete in this genome
* Valine/isoleucine biosynthesis, pyruvate => valine / 2-oxobutanoate => isoleucine (M00019)
* Ornithine biosynthesis, glutamate => ornithine (M00028)
* Isoleucine biosynthesis, pyruvate => 2-oxobutanoate (M00535)
* 2-Oxocarboxylic acid chain extension, 2-oxoglutarate => 2-oxoadipate => 2-oxopimelate => 2-oxosuberate (M00608)
* Leucine biosynthesis, 2-oxoisovalerate => 2-oxoisocaproate (M00432)
* Pyruvate oxidation, pyruvate => acetyl-CoA (M00307)

Related pathways
* Citrate cycle (TCA cycle); Arginine biosynthesis; Alanine, aspartate and glutamate metabolism; Glycine, serine and threonine metabolism; Cysteine and methionine metabolism; Valine, leucine and isoleucine biosynthesis; Lysine biosynthesis; Lysine degradation; Pyruvate metabolism; Propanoate metabolism; Methane metabolism
